One subsystem of AGORA2 Vallitalea sp S15, a genome-scale metabolic model of Vallitalea sp S15, version 2.01: 8 reactions and 5 genes.

1. (S)-3-Hydroxybutanoyl-coa[c] 3-epimerase, EC 5.1.2.3
   (S)-3-hydroxybutanoyl-CoA(4-) <-> (R)-3-hydroxybutanoyl-CoA(4-)  (cytosol)
   MetaNetX MNXR6494

2. acyl-CoA dehydrogenase (butanoyl-CoA)
   crotonoyl-CoA(4-) + H+ + NADH -> Butanoyl-CoA + NAD+  (cytosol)
   Genes: C1Y58_RS09675

3. butyrate---acetoacetate CoA-transferase, EC 2.8.3.9
   Acetoacetate + Butanoyl-CoA <-> Acetoacetyl-CoA + Butyrate  (cytosol)
   Genes: (C1Y58_RS24405 or C1Y58_RS09725) or (C1Y58_RS24410 or C1Y58_RS09720)
   MetaNetX MNXR8348

4. Butyrate kinase, reversible, EC 2.7.2.7
   ATP + Butyrate <-> ADP + Butanoyl phosphate  (cytosol)
   MetaNetX MNXR6040

5. Phosphate butyryltransferase (EC 2.3.1.19)
   Butanoyl-CoA + phosphate <-> Butanoyl phosphate + CoA  (cytosol)
   MetaNetX MNXR5821

6. Conversion of crotonoyl-CoA to butyryl-CoA by Bcd-Etf complex
   crotonoyl-CoA(4-) + Oxidized ferredoxin + 2 H+ + 2 NADH <-> Butanoyl-CoA + Reduced ferredoxin + 2 NAD+  (cytosol)

7. Ferredoxin:NAD oxidoreductase, generating a proton motive force, EC 1.18.1.3
   Reduced ferredoxin [cytosol] + NAD+ [cytosol] <-> Oxidized ferredoxin [cytosol] + H+ [extracellular space] + NADH [cytosol]

8. Acetoacetate decarboxylase
   Acetoacetate + H+ -> Acetone + CO2  (cytosol)

Genes: C1Y58_RS09675, C1Y58_RS24405, C1Y58_RS09725, C1Y58_RS24410, C1Y58_RS09720

Subsystem: Butanoate metabolism